L-citrulline degradation in an organism or community that the file does not name
Subsystem of bin_019 (David-Lee86/min-com-choc), a genome-scale metabolic model of an organism or community that the file does not name. It holds 3 reactions and 2 genes.

reaction | equation | compartment | EC | gene rule | PMID
RXN-14196: ATP:carbamate phosphotransferase | carbamate + ATP <=> carbamoyl phosphate + ADP | cytosol | - | - | -
ORNCARBAMTRANSFER-RXN: Carbamoyl-phosphate:L-ornithine carbamoyltransferase | L-ornithine + carbamoyl phosphate <=> H+ + L-citrulline + phosphate | cytosol | - | (bin_019_contig31_17743_18531_-) or (bin_019_contig31_13883_14887_-) | -
RXN0-5222: cyanase | carbamate + 2 H+ => CO2 + ammonium | cytosol | - | - | -

Genes: bin_019_contig31_17743_18531_-, bin_019_contig31_13883_14887_-